# Cardiolipin Biosynthesis CL(18:0/22:5(7Z,10Z,13Z,16Z,19Z)/14:0/20:4(5Z,8Z,11Z,14Z)) (SMP0213476)

Organism: Homo sapiens
Category: Metabolite Pathway / Metabolic

## Description
Cardiolipin (CL) is an important component of the inner mitochondrial membrane where it constitutes about 20% of the total lipid composition. It is essential for the optimal function of numerous enzymes that are involved in mitochondrial energy metabolism (Wikipedia). Cardiolipin biosynthesis occurs mainly in the mitochondria, but there also exists an alternative synthesis route for CDP-diacylglycerol that takes place in the endoplasmic reticulum. This second route may supplement this pathway. All membrane-localized enzymes are coloured dark green in the image. First, dihydroxyacetone phosphate (or glycerone phosphate) from glycolysis is used by the cytosolic enzyme glycerol-3-phosphate dehydrogenase [NAD(+)] to synthesize sn-glycerol 3-phosphate. Second, the mitochondrial outer membrane enzyme glycerol-3-phosphate acyltransferase esterifies an acyl-group to the sn-1 position of sn-glycerol 3-phosphate to form 1-acyl-sn-glycerol 3-phosphate (lysophosphatidic acid or LPA). Third, the enzyme 1-acyl-sn-glycerol-3-phosphate acyltransferase converts LPA into phosphatidic acid (PA or 1,2-diacyl-sn-glycerol 3-phosphate) by esterifying an acyl-group to the sn-2 position of the glycerol backbone. PA is then transferred to the inner mitochondrial membrane to continue cardiolipin synthesis. Fourth, magnesium-dependent phosphatidate cytidylyltransferase catalyzes the conversion of PA into CDP-diacylglycerol. Fifth, CDP-diacylglycerol--glycerol-3-phosphate 3-phosphatidyltransferase synthesizes phosphatidylglycerophosphate (PGP). Sixth, phosphatidylglycerophosphatase and protein-tyrosine phosphatase dephosphorylates PGP to form phosphatidylglycerol (PG). Last, cardiolipin synthase catalyzes the synthesis of cardiolipin by transferring a phosphatidyl group from a second CDP-diacylglycerol to PG. It requires a divalent metal cation cofactor.

## Reactions among these elements
1. Dihydroxyacetone phosphate + NADH => Glycerol 3-phosphate + NAD; catalyst: Glycerol-3-phosphate dehydrogenase [NAD(+)], cytoplasmic (GPD1)
2. LysoPA(18:0/0:0) + Clupanodonoyl-CoA => PA(18:0/22:5(7Z,10Z,13Z,16Z,19Z)) + Coenzyme A; catalyst: 1-Acyl-sn-glycerol-3-phosphate acyltransferase epsilon (AGPAT5)
3. Cytidine triphosphate + PA(18:0/22:5(7Z,10Z,13Z,16Z,19Z)) => Pyrophosphate + CDP-DG(18:0/22:5(7Z,10Z,13Z,16Z,19Z)); catalyst: Phosphatidate cytidylyltransferase 2 (CDS2)
4. CDP-DG(18:0/22:5(7Z,10Z,13Z,16Z,19Z)) + Glycerol 3-phosphate => PGP(18:0/22:5(7Z,10Z,13Z,16Z,19Z)) + Cytidine monophosphate; catalyst: CDP-diacylglycerol--glycerol-3-phosphate 3-phosphatidyltransferase, mitochondrial (PGS1)

## Proteins
Glycerol-3-phosphate dehydrogenase [NAD(+)], cytoplasmic (GPD1, P21695); 1-Acyl-sn-glycerol-3-phosphate acyltransferase epsilon (AGPAT5, Q9NUQ2); Phosphatidate cytidylyltransferase 2 (CDS2, O95674); CDP-diacylglycerol--glycerol-3-phosphate 3-phosphatidyltransferase, mitochondrial (PGS1, Q32NB8); Phosphatidylglycerophosphatase and protein-tyrosine phosphatase 1 (PTPMT1, Q8WUK0); Cardiolipin synthase (CRLS1, Q9UJA2); Glycerol-3-phosphate acyltransferase

## Genes in the diagram
GPAM

## Metabolites
CDP-DG(14:0/20:4(5Z,8Z,11Z,14Z)); CDP-DG(18:0/22:5(7Z,10Z,13Z,16Z,19Z)); Clupanodonoyl-CoA; Coenzyme A; Cytidine monophosphate; Cytidine triphosphate; Dihydroxyacetone phosphate; Glycerol 3-phosphate; Heptadecanoyl-CoA; Hydrogen Ion; LysoPA(18:0/0:0); NAD; NADH; PA(18:0/22:5(7Z,10Z,13Z,16Z,19Z)); PG(16:0/16:0); PGP(18:0/22:5(7Z,10Z,13Z,16Z,19Z)); Phosphate; Pyrophosphate; Water

## References
PMID 16678169, PMID 21173190, PMID 22409430, PMID 18238778, PMID 24549054, PMID 7772607, PMID 14702039, PMID 17974005